A KEGG organism pathway
Organism: Mycobacteroides abscessus ATCC 19977 (Prokaryotes > Bacteria > Actinomycetota > Mycobacteroides) (part 7 of 9)
Derived from the reference map by orthology, which does not show that the pathway is active here.

[Further reactions]
- Glyoxylate <=> Glycolate. Glycolate + Acceptor <=> Glyoxylate + Reduced acceptor (R00476, EC 1.1.99.14). Catalysed by glycolate dehydrogenase FAD-linked subunit: MAB_1407c.
- (S)-Lactate <=> Acetate. (S)-Lactate + Oxygen <=> Acetate + CO2 + H2O (R00319, EC 1.13.12.4). Catalysed by lactate 2-monooxygenase: MAB_2126.
- Acetate <=> Acetyl adenylate. ATP + Acetate <=> Diphosphate + Acetyl adenylate (R00316, EC 6.2.1.1). Catalysed by acetyl-CoA synthetase: MAB_0425c.
- Acetyl adenylate <=> Acetyl-CoA. Acetyl adenylate + CoA <=> AMP + Acetyl-CoA (R00236, EC 6.2.1.1). Catalysed by acetyl-CoA synthetase: MAB_0425c.
- Acetaldehyde <=> Acetate. Acetaldehyde + NAD+ + H2O <=> Acetate + NADH + H+ (R00710, EC 1.2.1.3). Catalysed by aldehyde dehydrogenase (NAD+): MAB_1218, MAB_4484, MAB_4605c.
- Acetaldehyde <=> Acetate. Acetaldehyde + NADP+ + H2O <=> Acetate + NADPH + H+ (R00711, EC 1.2.1.-). Catalysed by aldehyde dehydrogenase: MAB_0972, MAB_2792c.
- (R)-Lactate <=> Methylglyoxal. (R)-Lactate <=> Methylglyoxal + H2O (R09796, EC 4.2.1.130). Catalysed by D-lactate dehydratase / protein deglycase: MAB_1932c.
- Pyruvate <=> L-Cysteine. L-Cysteine + H2O <=> Hydrogen sulfide + Pyruvate + Ammonia (R00782, EC 4.4.1.1). Catalysed by cystathionine gamma-lyase: MAB_3287c.
- L-Cystine <=> Thiocysteine. L-Cystine + H2O <=> Pyruvate + Ammonia + Thiocysteine (R02408, EC 4.4.1.1). Catalysed by cystathionine gamma-lyase: MAB_3287c.
- D-Alanine <=> D-Alanyl-D-alanine. ATP + 2 D-Alanine <=> ADP + Orthophosphate + D-Alanyl-D-alanine (R01150, EC 6.3.2.4). Catalysed by D-alanine-D-alanine ligase: MAB_3286c.
- Pyruvate <=> Mercaptopyruvate. Mercaptopyruvate + Thioredoxin <=> Hydrogen sulfide + Pyruvate + Thioredoxin disulfide (R03105, EC 2.8.1.2). Catalysed by thiosulfate/3-mercaptopyruvate sulfurtransferase: MAB_0071c, MAB_0740c, MAB_3641.
- Pyruvate <=> Acetate. Pyruvate + Ubiquinone + H2O <=> Acetate + Ubiquinol + CO2 (R03145, EC 1.2.5.1). Catalysed by pyruvate dehydrogenase (quinone): MAB_0134c, MAB_2537c.
- L-Cysteine + [Enzyme]-cysteine <=> [Enzyme]-S-sulfanylcysteine. [Enzyme]-cysteine + L-Cysteine <=> [Enzyme]-S-sulfanylcysteine + L-Alanine (R07460, EC 2.8.1.7). Catalysed by cysteine desulfurase: MAB_1093c, MAB_3357c, MAB_4673c.
- 3-Sulfino-L-alanine <=> Hypotaurine. 3-Sulfino-L-alanine <=> Hypotaurine + CO2 (R02466, EC 4.1.1.15). Catalysed by glutamate decarboxylase: MAB_3740c.
- Taurine <=> L-Cysteate. L-Cysteate <=> Taurine + CO2 (R01682, EC 4.1.1.15). Catalysed by glutamate decarboxylase: MAB_3740c.
- Taurine <=> Sulfoacetaldehyde. Taurine + 2-Oxoglutarate <=> Sulfoacetaldehyde + L-Glutamate (R01684, EC 2.6.1.55). Catalysed by taurine---2-oxoglutarate transaminase: MAB_1703, MAB_4345c.
- Phosphoenolpyruvate <=> Pyruvate. Nucleoside triphosphate + Pyruvate <=> NDP + Phosphoenolpyruvate (R02320, EC 2.7.1.40). Catalysed by pyruvate kinase: MAB_2639c.
- Phosphoenolpyruvate <=> Enolpyruvoyl-2-diphospho-5'-guanosine. Phosphoenolpyruvate + GTP <=> Enolpyruvoyl-2-diphospho-5'-guanosine + Diphosphate (R12646, EC 2.7.7.105). Catalysed by 2-phospho-L-lactate/phosphoenolpyruvate guanylyltransferase: MAB_3289.
- Enolpyruvoyl-2-diphospho-5'-guanosine <=> Dehydro coenzyme F420-0. Enolpyruvoyl-2-diphospho-5'-guanosine + 7,8-Didemethyl-8-hydroxy-5-deazariboflavin <=> GMP + Dehydro coenzyme F420-0 (R12648, EC 2.7.8.28). Catalysed by LPPG:FO 2-phospho-L-lactate transferase: MAB_3607.
- Dehydro coenzyme F420-0 <=> Coenzyme F420-0. Coenzyme F420-0 + FMN <=> Dehydro coenzyme F420-0 + Reduced FMN (R12720, EC 1.3.8.17). Catalysed by dehydro coenzyme F420 reductase / coenzyme F420-0:L-glutamate ligase / coenzyme F420-1:gamma-L-glutamate ligase: MAB_3608.
- Oxaloacetate <=> L-Aspartate. L-Aspartate + H2O + Oxygen <=> Oxaloacetate + Ammonia + Hydrogen peroxide (R00357, EC 1.4.3.16). Catalysed by L-aspartate oxidase: MAB_2673c.
- 2-Oxoglutarate <=> Succinyl-CoA. 2-Oxoglutarate + CoA + NAD+ <=> Succinyl-CoA + CO2 + NADH + H+ (R08549, EC 1.2.1.105). Catalysed by dihydrolipoyl dehydrogenase: MAB_0894c, MAB_4127c; multifunctional 2-oxoglutarate metabolism enzyme: MAB_1393c.
- D-Glutamate <=> D-Glutamine. D-Glutamine + H2O <=> D-Glutamate + Ammonia (R01579, EC 3.5.1.2). Catalysed by phosphoribosylformylglycinamidine synthase subunit PurQ / glutaminase: MAB_0698.
- Lanosterol <=> 4,4-Dimethyl-5alpha-cholesta-8,14,24-trien-3beta-ol. Lanosterol + 6 Reduced ferredoxin + 6 H+ + 3 Oxygen <=> 4,4-Dimethyl-5alpha-cholesta-8,14,24-trien-3beta-ol + Formate + 6 Oxidized ferredoxin + 4 H2O (R12323, EC 1.14.15.36). Catalysed by sterol 14alpha-demethylase: MAB_1214c.
- 2-Hydroxy-2,4-pentadienoate <=> 2-Hydroxy-6-oxonona-2,4-diene-1,9-dioate. 2-Hydroxy-2,4-pentadienoate + Succinate <=> 2-Hydroxy-6-oxonona-2,4-diene-1,9-dioate + H2O (R02603, EC 3.7.1.14). Catalysed by 2-hydroxy-6-oxonona-2,4-dienedioate hydrolase: MAB_4366c.
- 2-Methylpropanoyl-CoA <=> 2-Methylprop-2-enoyl-CoA. 2-Methylpropanoyl-CoA + Acceptor <=> 2-Methylprop-2-enoyl-CoA + Reduced acceptor (R02661, EC 1.3.8.5, 1.3.8.7). Catalysed by acyl-CoA dehydrogenase: MAB_0328, MAB_1073c, MAB_1863, MAB_2085, MAB_3481, MAB_3487, MAB_3636c, MAB_4911c; short-chain 2-methylacyl-CoA dehydrogenase: MAB_4538c.
- 2-Methylprop-2-enoyl-CoA <=> (S)-3-Hydroxyisobutyryl-CoA. 2-Methylprop-2-enoyl-CoA + H2O <=> (S)-3-Hydroxyisobutyryl-CoA (R04224, EC 4.2.1.17). Catalysed by enoyl-CoA hydratase: MAB_1185c, MAB_2737c, MAB_3382c; 3-hydroxyacyl-CoA dehydrogenase / enoyl-CoA hydratase / 3-hydroxybutyryl-CoA epimerase: MAB_0851.
- (S)-3-Hydroxyisobutyrate <=> (S)-Methylmalonate semialdehyde. (S)-3-Hydroxyisobutyrate + NAD+ <=> (S)-Methylmalonate semialdehyde + NADH + H+ (R05066, EC 1.1.1.31). Catalysed by 3-hydroxyisobutyrate dehydrogenase: MAB_1186c, MAB_4486.
- (S)-Methylmalonate semialdehyde <=> Propanoyl-CoA. (S)-Methylmalonate semialdehyde + CoA + NAD+ <=> Propanoyl-CoA + CO2 + NADH + H+ (R00935, EC 1.2.1.27). Catalysed by malonate-semialdehyde dehydrogenase (acetylating) / methylmalonate-semialdehyde dehydrogenase: MAB_1189c, MAB_4346c.
- (S)-Methylmalonate semialdehyde <=> Methylmalonate. (S)-Methylmalonate semialdehyde + NAD+ + H2O <=> Methylmalonate + NADH + H+ (R03869, EC 1.2.1.3). Catalysed by aldehyde dehydrogenase (NAD+): MAB_1218, MAB_4484, MAB_4605c.
- (S)-Methylmalonate semialdehyde <=> L-3-Aminoisobutanoate. L-3-Aminoisobutanoate + 2-Oxoglutarate <=> (S)-Methylmalonate semialdehyde + L-Glutamate (R04188, EC 2.6.1.22). Catalysed by 4-aminobutyrate aminotransferase / (S)-3-amino-2-methylpropionate transaminase / 5-aminovalerate transaminase: MAB_0821, MAB_4207.
- 2-Methylpropanoyl-CoA <=> [Dihydrolipoyllysine-residue (2-methylpropanoyl)transferase] S-(2-methylpropanoyl)dihydrolipoyllysine. 2-Methylpropanoyl-CoA + Enzyme N6-(dihydrolipoyl)lysine <=> CoA + [Dihydrolipoyllysine-residue (2-methylpropanoyl)transferase] S-(2-methylpropanoyl)dihydrolipoyllysine (R02662, EC 2.3.1.168). Catalysed by 2-oxoisovalerate dehydrogenase E2 component (dihydrolipoyl transacylase): MAB_0895c, MAB_4916c.
- Phenylpyruvate <=> 2-Hydroxyphenylacetate. Phenylpyruvate + Oxygen <=> 2-Hydroxyphenylacetate + CO2 (R01372, EC 1.13.11.27). Catalysed by 4-hydroxyphenylpyruvate dioxygenase: MAB_0893.
- 2-Phenylacetamide <=> Phenylacetic acid. 2-Phenylacetamide + H2O <=> Phenylacetic acid + Ammonia (R02540, EC 3.5.1.4). Catalysed by amidase: MAB_0724c, MAB_1674c, MAB_2024, MAB_2181c.
- L-Phenylalanine <=> 2-Phenylacetamide. L-Phenylalanine + Oxygen <=> 2-Phenylacetamide + CO2 (R00698, EC 1.11.1.21). Catalysed by catalase-peroxidase: MAB_2470c.
- Mandelonitrile <=> Prunasin. Prunasin + H2O <=> Mandelonitrile + D-Glucose (R02558, EC 3.2.1.21). Catalysed by beta-glucosidase: MAB_3192c.
- Prunasin <=> Amygdalin. Prunasin + D-Glucose <=> Amygdalin + H2O (R02985, EC 3.2.1.21). Catalysed by beta-glucosidase: MAB_3192c.
- Quercetin <=> Isoquercitrin. Isoquercitrin + H2O <=> Quercetin + beta-D-Glucose (R13065, EC 3.2.1.21). Catalysed by beta-glucosidase: MAB_3192c.
- 4-Coumaryl alcohol <=> p-Hydroxyphenyl lignin (R04007, EC 1.11.1.21). Catalysed by catalase-peroxidase: MAB_2470c.
- Coniferyl alcohol <=> Guaiacyl lignin (R02596, EC 1.11.1.21). Catalysed by catalase-peroxidase: MAB_2470c.
- Sinapyl alcohol <=> Syringyl lignin (R03919, EC 1.11.1.21). Catalysed by catalase-peroxidase: MAB_2470c.
- Itaconate <=> Itaconyl-CoA. ATP + Itaconate + CoA <=> ADP + Orthophosphate + Itaconyl-CoA (R02404, EC 6.2.1.5). Catalysed by succinyl-CoA synthetase alpha subunit: MAB_1057; succinyl-CoA synthetase beta subunit: MAB_1056.
- D-Fructose 6-phosphate <=> D-Fructose 1,6-bisphosphate. Diphosphate + D-Fructose 6-phosphate <=> Orthophosphate + D-Fructose 1,6-bisphosphate (R00764, EC 2.7.1.90). Catalysed by ATP-dependent phosphofructokinase / diphosphate-dependent phosphofructokinase: MAB_3335c.
- GTP <=> GMP. GTP + H2O <=> GMP + Diphosphate (R00426, EC 3.6.1.9). Catalysed by nucleoside triphosphate diphosphatase: MAB_1158.
- GTP <=> Guanosine 3'-diphosphate 5'-triphosphate. ATP + GTP <=> AMP + Guanosine 3'-diphosphate 5'-triphosphate (R00429, EC 2.7.6.5). Catalysed by GTP diphosphokinase / guanosine-3',5'-bis(diphosphate) 3'-diphosphatase: MAB_2876c.
- Guanosine 3'-diphosphate 5'-triphosphate <=> Guanosine 3',5'-bis(diphosphate). Guanosine 3'-diphosphate 5'-triphosphate + H2O <=> Guanosine 3',5'-bis(diphosphate) + Orthophosphate (R03409, EC 3.6.1.11, 3.6.1.40). Catalysed by exopolyphosphatase / guanosine-5'-triphosphate,3'-diphosphate pyrophosphatase: MAB_1168, MAB_4013c.
- Guanosine 3',5'-bis(diphosphate) <=> GDP. Guanosine 3',5'-bis(diphosphate) + H2O <=> GDP + Diphosphate (R00336, EC 3.1.7.2). Catalysed by GTP diphosphokinase / guanosine-3',5'-bis(diphosphate) 3'-diphosphatase: MAB_2876c.
- GDP <=> GTP. GTP + Pyruvate <=> GDP + Phosphoenolpyruvate (R00430, EC 2.7.1.40). Catalysed by pyruvate kinase: MAB_2639c.
- GTP <=> 3',5'-Cyclic GMP. GTP <=> 3',5'-Cyclic GMP + Diphosphate (R00434, EC 4.6.1.1). Catalysed by adenylate cyclase: MAB_0490c, MAB_4523, MAB_4771.
- Guanosine <=> Guanine. Guanosine + H2O <=> Guanine + D-Ribose (R01677, EC 3.2.2.1). Catalysed by purine nucleosidase: MAB_3711.
- Guanine <=> GMP. GMP + Diphosphate <=> Guanine + 5-Phospho-alpha-D-ribose 1-diphosphate (R01229, EC 2.4.2.8). Catalysed by hypoxanthine phosphoribosyltransferase: MAB_0523.
- Xanthosine <=> Xanthine. Xanthosine + H2O <=> Xanthine + D-Ribose (R02143, EC 3.2.2.1). Catalysed by purine nucleosidase: MAB_3711.
- Xanthine <=> Xanthosine 5'-phosphate. Xanthosine 5'-phosphate + Diphosphate <=> Xanthine + 5-Phospho-alpha-D-ribose 1-diphosphate (R02142, EC 2.4.2.8). Catalysed by hypoxanthine phosphoribosyltransferase: MAB_0523.
- Xanthosine <=> Xanthine. Xanthosine + Orthophosphate <=> Xanthine + alpha-D-Ribose 1-phosphate (R02297, EC 2.4.2.1). Catalysed by purine-nucleoside phosphorylase: MAB_3660.
- dGTP <=> dGMP. dGTP + H2O <=> dGMP + Diphosphate (R01855, EC 3.6.1.-). Catalysed by XTP/dITP diphosphohydrolase: MAB_1485.
- dGTP <=> Deoxyguanosine. dGTP + H2O <=> Deoxyguanosine + Triphosphate (R01856, EC 3.1.5.1). Catalysed by dGTPase: MAB_1707.
- Deoxyguanosine <=> Guanine. Deoxyguanosine + Orthophosphate <=> Guanine + 2-Deoxy-D-ribose 1-phosphate (R01969, EC 2.4.2.1). Catalysed by purine-nucleoside phosphorylase: MAB_3660.
- Dihydrofolate <=> Folate. Dihydrofolate + NAD+ <=> Folate + NADH + H+ (R02235, EC 1.5.1.3). Catalysed by dihydrofolate reductase: MAB_3090c.
- Folate <=> Tetrahydrofolate. Tetrahydrofolate + 2 NAD+ <=> Folate + 2 NADH + 2 H+ (R00937, EC 1.5.1.3). Catalysed by dihydrofolate reductase: MAB_3090c.
- Tetrahydrofolate <=> 10-Formyltetrahydrofolate. 10-Formyltetrahydrofolate + H2O <=> Formate + Tetrahydrofolate (R00944, EC 3.5.1.10). Catalysed by formyltetrahydrofolate deformylase: MAB_1306.
- Folinic acid <=> 5,10-Methenyltetrahydrofolate. ATP + Folinic acid + H+ <=> ADP + Orthophosphate + 5,10-Methenyltetrahydrofolate (R02301, EC 6.3.3.2). Catalysed by 5-formyltetrahydrofolate cyclo-ligase: MAB_1085c.
- Tetrahydrofolate <=> 10-Formyltetrahydrofolate. L-Methionyl-tRNA + 10-Formyltetrahydrofolate <=> Tetrahydrofolate + N-Formylmethionyl-tRNA (R03940, EC 2.1.2.9). Catalysed by methionyl-tRNA formyltransferase: MAB_2260, MAB_2811c.
- Tetrahydrofolate <=> 5,10-Methenyltetrahydrofolate. 5'-Phosphoribosylglycinamide + 5,10-Methenyltetrahydrofolate + H2O <=> 5'-Phosphoribosyl-N-formylglycinamide + Tetrahydrofolate (R04326, EC 2.1.2.2). Catalysed by phosphoribosylglycinamide formyltransferase 1: MAB_1063.
- Folate <=> Tetrahydrofolate. Tetrahydrofolate + 2 NADP+ <=> Folate + 2 NADPH + 2 H+ (R00940, EC 1.5.1.3). Catalysed by dihydrofolate reductase: MAB_3090c.
- Dihydrofolate <=> Folate. Dihydrofolate + NADP+ <=> Folate + NADPH + H+ (R02236, EC 1.5.1.3). Catalysed by dihydrofolate reductase: MAB_3090c.
- L-Methionine <=> Methanethiol. O-Acetyl-L-homoserine + Methanethiol <=> L-Methionine + Acetate (R00651, EC 2.5.1.49). Catalysed by O-acetylhomoserine (thiol)-lyase: MAB_3687.
- Thiosulfate <=> Sulfite. Thiosulfate + Cyanide ion <=> Sulfite + Thiocyanate (R01931, EC 2.8.1.1). Catalysed by thiosulfate/3-mercaptopyruvate sulfurtransferase: MAB_0071c, MAB_0740c, MAB_3641.
- Adenylyl sulfate <=> P1,P4-Bis(5'-adenosyl)tetraphosphate. Adenylyl sulfate + ATP <=> Sulfate + P1,P4-Bis(5'-adenosyl)tetraphosphate (R01618, EC 2.7.7.53). Catalysed by ATP adenylyltransferase: MAB_2897c.
- AMP <=> Adenosine. ATP + Adenosine <=> ADP + AMP (R00185, EC 2.7.1.20). Catalysed by adenosine kinase: MAB_1959.
- Adenosine <=> Adenine. Adenosine + H2O <=> Adenine + D-Ribose (R01245, EC 3.2.2.1). Catalysed by purine nucleosidase: MAB_3711.
- Adenosine <=> Adenine. Adenosine + Orthophosphate <=> Adenine + alpha-D-Ribose 1-phosphate (R01561, EC 2.4.2.1). Catalysed by purine-nucleoside phosphorylase: MAB_3660; purine-nucleoside/S-methyl-5'-thioadenosine phosphorylase / adenosine deaminase: MAB_2010.
- AMP <=> Adenine. AMP + Diphosphate <=> Adenine + 5-Phospho-alpha-D-ribose 1-diphosphate (R00190, EC 2.4.2.7). Catalysed by adenine phosphoribosyltransferase: MAB_2877c.
- P1,P4-Bis(5'-adenosyl)tetraphosphate <=> ADP. ADP + ATP <=> Orthophosphate + P1,P4-Bis(5'-adenosyl)tetraphosphate (R00126, EC 2.7.7.53). Catalysed by ATP adenylyltransferase: MAB_2897c.
- ATP <=> AMP. ATP + H2O <=> AMP + Diphosphate (R00087, EC 3.6.1.9). Catalysed by nucleoside triphosphate diphosphatase: MAB_1158.
- ATP <=> 3',5'-Cyclic AMP. ATP <=> 3',5'-Cyclic AMP + Diphosphate (R00089, EC 4.6.1.1). Catalysed by adenylate cyclase: MAB_0490c, MAB_4523, MAB_4771.
- dATP <=> dADP. dATP + Pyruvate <=> dADP + Phosphoenolpyruvate (R01138, EC 2.7.1.40). Catalysed by pyruvate kinase: MAB_2639c.
- dADP <=> dAMP. ATP + dAMP <=> ADP + dADP (R01547, EC 2.7.4.3). Catalysed by adenylate kinase: MAB_3783c.
- Deoxyadenosine <=> Deoxyinosine. Deoxyadenosine + H2O <=> Deoxyinosine + Ammonia (R02556, EC 3.5.4.4). Catalysed by adenosine deaminase: MAB_3670c.
- Deoxyadenosine <=> Adenine. Deoxyadenosine + Orthophosphate <=> Adenine + 2-Deoxy-D-ribose 1-phosphate (R02557, EC 2.4.2.1). Catalysed by purine-nucleoside phosphorylase: MAB_3660.
- Dimethyl sulfone <=> Methanesulfonic acid. Dimethyl sulfone + 2 Reduced FMN + 2 Oxygen <=> Methanesulfonic acid + Formaldehyde + 2 FMN + 2 H2O (R10203, EC 1.14.14.35). Catalysed by dimethylsulfone monooxygenase: MAB_1060.
- Methanesulfonic acid <=> Sulfite. Methanesulfonic acid + Reduced FMN + Oxygen <=> FMN + Sulfite + H2O + Formaldehyde (R10206, EC 1.14.14.34, 1.14.14.5). Catalysed by alkanesulfonate monooxygenase: MAB_2219.
- Cob(I)yrinate a,c diamide <=> Adenosyl cobyrinate a,c diamide. Cob(I)yrinate a,c diamide + ATP <=> Adenosyl cobyrinate a,c diamide + Triphosphate (R05220, EC 2.5.1.17). Catalysed by cob(I)alamin adenosyltransferase: MAB_1456c; cob(I)alamin adenosyltransferase: MAB_3156c.
- 1-(5'-Phosphoribosyl)-5-amino-4-imidazolecarboxamide <=> 5-Amino-4-imidazolecarboxyamide. 1-(5'-Phosphoribosyl)-5-amino-4-imidazolecarboxamide + Diphosphate <=> 5-Amino-4-imidazolecarboxyamide + 5-Phospho-alpha-D-ribose 1-diphosphate (R04378, EC 2.4.2.7). Catalysed by adenine phosphoribosyltransferase: MAB_2877c.
- Inosine <=> Hypoxanthine. Inosine + H2O <=> Hypoxanthine + D-Ribose (R01770, EC 3.2.2.1). Catalysed by purine nucleosidase: MAB_3711.
- Hypoxanthine <=> Deoxyinosine. Deoxyinosine + Orthophosphate <=> Hypoxanthine + 2-Deoxy-D-ribose 1-phosphate (R02748, EC 2.4.2.1). Catalysed by purine-nucleoside phosphorylase: MAB_3660.
- IMP <=> Hypoxanthine. IMP + Diphosphate <=> Hypoxanthine + 5-Phospho-alpha-D-ribose 1-diphosphate (R01132, EC 2.4.2.8). Catalysed by hypoxanthine phosphoribosyltransferase: MAB_0523.
- IMP <=> GMP. IMP + Ammonia + NADP+ <=> GMP + NADPH + H+ (R01134, EC 1.7.1.7). Catalysed by GMP reductase: MAB_2412c.
- Dimethylallyl diphosphate <=> tRNA containing 6-isopentenyladenosine. Dimethylallyl diphosphate + tRNA adenine <=> Diphosphate + tRNA containing 6-isopentenyladenosine (R01122, EC 2.5.1.75). Catalysed by tRNA dimethylallyltransferase: MAB_3044c.
- 3-Methyl-2-oxobutanoic acid <=> L-Valine. L-Valine + Pyruvate <=> 3-Methyl-2-oxobutanoic acid + L-Alanine (R01215, EC 2.6.1.66). Catalysed by alanine-synthesizing transaminase: MAB_4294.
- 3-Methyl-2-oxobutanoic acid <=> [Dihydrolipoyllysine-residue (2-methylpropanoyl)transferase] S-(2-methylpropanoyl)dihydrolipoyllysine. 3-Methyl-2-oxobutanoic acid + Enzyme N6-(lipoyl)lysine <=> [Dihydrolipoyllysine-residue (2-methylpropanoyl)transferase] S-(2-methylpropanoyl)dihydrolipoyllysine + CO2 (R01701, EC 1.2.4.4). Catalysed by 2-oxoisovalerate dehydrogenase E1 component subunit alpha: MAB_0897c, MAB_4918c; 2-oxoisovalerate dehydrogenase E1 component subunit beta: MAB_0896c, MAB_4917c.
- 2-Oxobutanoate <=> 2-(alpha-Hydroxypropyl)thiamine diphosphate. 2-Oxobutanoate + Thiamin diphosphate <=> 2-(alpha-Hydroxypropyl)thiamine diphosphate + CO2 (R10996, EC 1.2.4.4). Catalysed by 2-oxoisovalerate dehydrogenase E1 component subunit alpha: MAB_0897c, MAB_4918c; 2-oxoisovalerate dehydrogenase E1 component subunit beta: MAB_0896c, MAB_4917c.
- 2-(alpha-Hydroxypropyl)thiamine diphosphate <=> Enzyme N6-(S-propyldihydrolipoyl)lysine. 2-(alpha-Hydroxypropyl)thiamine diphosphate + Enzyme N6-(lipoyl)lysine <=> Enzyme N6-(S-propyldihydrolipoyl)lysine + Thiamin diphosphate (R10997, EC 1.2.4.4). Catalysed by 2-oxoisovalerate dehydrogenase E1 component subunit alpha: MAB_0897c, MAB_4918c; 2-oxoisovalerate dehydrogenase E1 component subunit beta: MAB_0896c, MAB_4917c.
- (S)-3-Methyl-2-oxopentanoic acid <=> [Dihydrolipoyllysine-residue (2-methylpropanoyl)transferase] S-(2-methylbutanoyl)dihydrolipoyllysine. (S)-3-Methyl-2-oxopentanoic acid + Enzyme N6-(lipoyl)lysine <=> [Dihydrolipoyllysine-residue (2-methylpropanoyl)transferase] S-(2-methylbutanoyl)dihydrolipoyllysine + CO2 (R04225, EC 1.2.4.4). Catalysed by 2-oxoisovalerate dehydrogenase E1 component subunit alpha: MAB_0897c, MAB_4918c; 2-oxoisovalerate dehydrogenase E1 component subunit beta: MAB_0896c, MAB_4917c.
- (S)-2-Methylbutanoyl-CoA <=> [Dihydrolipoyllysine-residue (2-methylpropanoyl)transferase] S-(2-methylbutanoyl)dihydrolipoyllysine. (S)-2-Methylbutanoyl-CoA + Enzyme N6-(dihydrolipoyl)lysine <=> CoA + [Dihydrolipoyllysine-residue (2-methylpropanoyl)transferase] S-(2-methylbutanoyl)dihydrolipoyllysine (R03174, EC 2.3.1.168). Catalysed by 2-oxoisovalerate dehydrogenase E2 component (dihydrolipoyl transacylase): MAB_0895c, MAB_4916c.
- D-Fructose <=> D-Fructose 6-phosphate. ATP + D-Fructose <=> ADP + D-Fructose 6-phosphate (R00760, EC 2.7.1.4). Catalysed by fructokinase: MAB_0359.
- D-Fructose 1-phosphate <=> Glycerone phosphate. D-Fructose 1-phosphate <=> Glycerone phosphate + D-Glyceraldehyde (R02568, EC 4.1.2.13). Catalysed by fructose-bisphosphate aldolase, class II: MAB_4254c.
- beta-D-Glucose <=> beta-D-Glucose 6-phosphate. Polyphosphate + beta-D-Glucose <=> Polyphosphate + beta-D-Glucose 6-phosphate (R02187, EC 2.7.1.63). Catalysed by polyphosphate glucokinase: MAB_3008.
- CTP <=> CMP. CTP + H2O <=> CMP + Diphosphate (R00515, EC 3.6.1.9, 3.6.1.-). Catalysed by nucleoside triphosphate diphosphatase: MAB_1158; nucleoside triphosphate pyrophosphatase: MAB_3633.
- Cytidine <=> Uridine. Cytidine + H2O <=> Uridine + Ammonia (R01878, EC 3.5.4.5). Catalysed by cytidine deaminase: MAB_3672c.
- CDP <=> CMP. ATP + CMP <=> ADP + CDP (R00512, EC 2.7.4.25). Catalysed by CMP/dCMP kinase: MAB_2371.
- dCTP <=> dUTP. dCTP + H2O <=> dUTP + Ammonia (R02325, EC 3.5.4.13). Catalysed by dCTP deaminase: MAB_4297c.
- dUDP <=> dUMP. ATP + dUMP <=> ADP + dUDP (R02098, EC 2.7.4.9). Catalysed by dTMP kinase: MAB_3594c.
- Cadaverine <=> 5-Aminopentanal. Cadaverine + H2O + Oxygen <=> 5-Aminopentanal + Ammonia + Hydrogen peroxide (R06740, EC 1.4.3.21). Catalysed by primary-amine oxidase: MAB_4204.
- L-Serine <=> L-Cysteine. L-Serine + Hydrogen sulfide <=> L-Cysteine + H2O (R00891, EC 4.2.1.22). Catalysed by cystathionine beta-synthase: MAB_1195.
- L-Serine <=> 5,10-Methylenetetrahydromethanopterin. L-Serine + 5,6,7,8-Tetrahydromethanopterin <=> 5,10-Methylenetetrahydromethanopterin + Glycine + H2O (R09099, EC 2.1.2.1). Catalysed by glycine hydroxymethyltransferase: MAB_1236.
- Chitobiose <=> N-Acetyl-D-glucosamine. Chitobiose + H2O <=> 2 N-Acetyl-D-glucosamine (R00022, EC 3.2.1.52). Catalysed by beta-N-acetylhexosaminidase: MAB_4458c.
- Uroporphyrinogen I <=> Coproporphyrinogen I. Uroporphyrinogen I <=> Coproporphyrinogen I + 4 CO2 (R04972, EC 4.1.1.37). Catalysed by uroporphyrinogen decarboxylase: MAB_2986c.
- Protoporphyrin <=> Magnesium protoporphyrin. ATP + Protoporphyrin + Magnesium cation + H2O <=> ADP + Orthophosphate + Magnesium protoporphyrin + 2 H+ (R03877, EC 6.6.1.1). Catalysed by magnesium chelatase subunit D: MAB_3157c.
- Heme <=> Heme O. Heme + H2O + trans,trans-Farnesyl diphosphate <=> Heme O + Diphosphate (R07411, EC 2.5.1.141). Catalysed by heme o synthase: MAB_2758c.
- Heme O <=> Heme A. Heme O + H2O + 2 Acceptor <=> Heme A + 2 Reduced acceptor (R07412, EC 1.17.99.9). Catalysed by heme a synthase: MAB_2754.
- Heme <=> Biliverdin. Heme + 6 Reduced ferredoxin + 3 Oxygen + 6 H+ <=> Biliverdin + Fe2+ + CO + 6 Oxidized ferredoxin + 3 H2O (R11579, EC 1.14.15.20). Catalysed by heme oxygenase (biliverdin-producing, ferredoxin): MAB_4773.
- Hydroxyproline <=> L-1-Pyrroline-3-hydroxy-5-carboxylate. Hydroxyproline + NAD+ <=> L-1-Pyrroline-3-hydroxy-5-carboxylate + NADH + H+ (R03291, EC 1.5.1.2). Catalysed by pyrroline-5-carboxylate reductase: MAB_4005c.
- Hydroxyproline <=> L-1-Pyrroline-3-hydroxy-5-carboxylate. Hydroxyproline + NADP+ <=> L-1-Pyrroline-3-hydroxy-5-carboxylate + NADPH + H+ (R03293, EC 1.5.1.2). Catalysed by pyrroline-5-carboxylate reductase: MAB_4005c.
- alpha-D-Ribose 1-phosphate <=> D-Ribose 5-phosphate (R01057, EC 5.4.2.2). Catalysed by phosphoglucomutase: MAB_3450c.
- UMP <=> UTP. UTP + H2O <=> UMP + Diphosphate (R00662, EC 3.6.1.9, 3.6.1.-). Catalysed by nucleoside triphosphate diphosphatase: MAB_1158; nucleoside triphosphate pyrophosphatase: MAB_3633.
- UMP <=> Uracil. UMP + Diphosphate <=> Uracil + 5-Phospho-alpha-D-ribose 1-diphosphate (R00966, EC 2.4.2.9). Catalysed by uracil phosphoribosyltransferase: MAB_3662c; pyrimidine operon attenuation protein / uracil phosphoribosyltransferase: MAB_2832c.
- Thiamin diphosphate <=> Thiamin monophosphate. Thiamin diphosphate + H2O <=> Thiamin monophosphate + Orthophosphate (R00615, EC 3.6.1.-). Catalysed by ribosome biogenesis GTPase / thiamine phosphate phosphatase: MAB_3547.
- Thiamin diphosphate <=> Thiamin triphosphate. Thiamin diphosphate + ADP <=> Thiamin triphosphate + AMP (R11319, EC 2.7.4.3). Catalysed by adenylate kinase: MAB_3783c.
- 1-Phosphatidyl-D-myo-inositol <=> Inositol 1-phosphate. 1-Phosphatidyl-D-myo-inositol + H2O <=> Inositol 1-phosphate + 1,2-Diacyl-sn-glycerol (R03332, EC 3.1.4.3). Catalysed by phospholipase C: MAB_0555.
- Inositol 1-phosphate <=> myo-Inositol. Inositol 1-phosphate + H2O <=> myo-Inositol + Orthophosphate (R01185, EC 3.1.3.25). Catalysed by myo-inositol-1(or 4)-monophosphatase: MAB_2665c, MAB_3007c.
- 1-Phosphatidyl-D-myo-inositol <=> Phosphatidyl-myo-inositol monomannoside. GDP-D-mannose + 1-Phosphatidyl-D-myo-inositol <=> GDP + Phosphatidyl-myo-inositol monomannoside (R12038, EC 2.4.1.345). Catalysed by phosphatidyl-myo-inositol alpha-mannosyltransferase: MAB_2894c.
- Phosphatidyl-myo-inositol monomannoside <=> Triacylated phosphatidyl-myo-inositol monomannoside. Acyl-CoA + Phosphatidyl-myo-inositol monomannoside <=> CoA + Triacylated phosphatidyl-myo-inositol monomannoside (R12039, EC 2.3.1.265). Catalysed by phosphatidylinositol dimannoside acyltransferase: MAB_2895c.
- Triacylated phosphatidyl-myo-inositol monomannoside <=> Triacylated phosphatidyl-myo-inositol dimannoside. GDP-D-mannose + Triacylated phosphatidyl-myo-inositol monomannoside <=> GDP + Triacylated phosphatidyl-myo-inositol dimannoside (R12041, EC 2.4.1.346). Catalysed by phosphatidyl-myo-inositol dimannoside synthase: MAB_1976.
- Phosphatidyl-myo-inositol monomannoside <=> Phosphatidyl-myo-inositol dimannoside. GDP-D-mannose + Phosphatidyl-myo-inositol monomannoside <=> GDP + Phosphatidyl-myo-inositol dimannoside (R12040, EC 2.4.1.346). Catalysed by phosphatidyl-myo-inositol dimannoside synthase: MAB_1976.
- Phosphatidyl-myo-inositol dimannoside <=> Triacylated phosphatidyl-myo-inositol dimannoside. Acyl-CoA + Phosphatidyl-myo-inositol dimannoside <=> CoA + Triacylated phosphatidyl-myo-inositol dimannoside (R12042, EC 2.3.1.265). Catalysed by phosphatidylinositol dimannoside acyltransferase: MAB_2895c.
- 2-Polyprenyl-6-methoxy-1,4-benzoquinone <=> 2-Polyprenyl-3-methyl-6-methoxy-1,4-benzoquinone. 2-Polyprenyl-6-methoxy-1,4-benzoquinone + S-Adenosyl-L-methionine <=> 2-Polyprenyl-3-methyl-6-methoxy-1,4-benzoquinone + S-Adenosyl-L-homocysteine (R08774). Catalysed by demethylmenaquinone methyltransferase / 2-methoxy-6-polyprenyl-1,4-benzoquinol methylase: MAB_3930c.
- Links Ubiquinol and Ubiquinone. 2 Ubiquinol + Oxygen + 4 H+ <=> 2 Ubiquinone + 2 H2O + 4 H+ (R11325, EC 7.1.1.7). Catalysed by cytochrome bd ubiquinol oxidase subunit I: MAB_2630; cytochrome bd ubiquinol oxidase subunit II: MAB_2631.
- meso-2,6-Diaminoheptanedioate <=> UDP-N-acetylmuramoyl-L-alanyl-gamma-D-glutamyl-meso-2,6-diaminopimelate. ATP + UDP-N-acetylmuramoyl-L-alanyl-D-glutamate + meso-2,6-Diaminoheptanedioate <=> ADP + Orthophosphate + UDP-N-acetylmuramoyl-L-alanyl-gamma-D-glutamyl-meso-2,6-diaminopimelate (R02788, EC 6.3.2.13). Catalysed by UDP-N-acetylmuramoyl-L-alanyl-D-glutamate--2,6-diaminopimelate ligase: MAB_2001.
- UDP-N-acetylmuramoyl-L-alanyl-gamma-D-glutamyl-meso-2,6-diaminopimelate <=> UDP-N-acetylmuramoyl-L-alanyl-D-glutamyl-6-carboxy-L-lysyl-D-alanyl-D-alanine. ATP + UDP-N-acetylmuramoyl-L-alanyl-gamma-D-glutamyl-meso-2,6-diaminopimelate + D-Alanyl-D-alanine <=> ADP + Orthophosphate + UDP-N-acetylmuramoyl-L-alanyl-D-glutamyl-6-carboxy-L-lysyl-D-alanyl-D-alanine (R04617, EC 6.3.2.10). Catalysed by UDP-N-acetylmuramoyl-tripeptide--D-alanyl-D-alanine ligase: MAB_2002.
- UDP-N-acetylmuramoyl-L-alanyl-D-glutamyl-6-carboxy-L-lysyl-D-alanyl-D-alanine <=> Undecaprenyl-diphospho-N-acetylmuramoyl-L-alanyl-D-glutamyl-meso-2,6-diaminopimeloyl-D-alanyl-D-alanine. UDP-N-acetylmuramoyl-L-alanyl-D-glutamyl-6-carboxy-L-lysyl-D-alanyl-D-alanine + di-trans,poly-cis-Undecaprenyl phosphate <=> UMP + Undecaprenyl-diphospho-N-acetylmuramoyl-L-alanyl-D-glutamyl-meso-2,6-diaminopimeloyl-D-alanyl-D-alanine (R05630, EC 2.7.8.13). Catalysed by phospho-N-acetylmuramoyl-pentapeptide-transferase: MAB_2003.

This pathway is Metabolic pathways - Mycobacteroides abscessus ATCC 19977.
KEGG pathway mab01100
